One subsystem of Phenylobacterium-zucineum (paromita98/RECONSTRUCTION-OF-GENOME-SCALE-METABOLIC-MODEL), a genome-scale metabolic model of Phenylobacterium zucineum: 43 reactions and 13 genes.

1. 2-phospho-D-glycerate hydro-lyase (phosphoenolpyruvate-forming), EC 4.2.1.11
   2-Phospho-D-glycerate ⇌ H2O + Phosphoenolpyruvate  (cytosol)
   Genes: NC_011144_1_1957917_1956661

2. ATP:pyruvate 2-O-phosphotransferase, EC 2.7.1.40
   H+ + ADP + Phosphoenolpyruvate → Pyruvate + ATP  (cytosol)
   Genes: NC_011144_1_3688962_3687583

3. ATP:pyruvate,water phosphotransferase, EC 2.7.9.2
   Pyruvate + H2O + ATP → 3 H+ + Phosphate + AMP + Phosphoenolpyruvate  (cytosol)
   Genes: NC_011143_1_232138_234459 or NC_011144_1_467300_469651

4. GTP:pyruvate 2-O-phosphotransferase, EC 2.7.1.40
   H+ + Phosphoenolpyruvate + GDP → Pyruvate + GTP  (cytosol)
   Genes: NC_011144_1_3688962_3687583

5. CTP:pyruvate 2-O-phosphotransferase, EC 2.7.1.40
   H+ + Phosphoenolpyruvate + CDP → Pyruvate + CTP  (cytosol)
   Genes: NC_011144_1_3688962_3687583

6. CTP:D-fructose-6-phosphate 1-phosphotransferase, EC 2.7.1.11
   CTP + D-fructose-6-phosphate → H+ + CDP + D-fructose-1,6-bisphosphate  (cytosol)
   Genes: NC_011144_1_460268_459360

7. D-Fructose-1,6-bisphosphate 1-phosphohydrolase, EC 3.1.3.11
   H2O + D-fructose-1,6-bisphosphate → Phosphate + D-fructose-6-phosphate  (cytosol)
   Genes: NC_011144_1_1851404_1850484

8. ATP:D-fructose-6-phosphate 1-phosphotransferase, EC 2.7.1.11
   ATP + D-fructose-6-phosphate → H+ + ADP + D-fructose-1,6-bisphosphate  (cytosol)
   Genes: NC_011144_1_460268_459360

9. D-fructose-1,6-bisphosphate D-glyceraldehyde-3-phosphate-lyase (glycerone-phosphate-forming), EC 4.1.2.13, 4.1.2.7
   D-fructose-1,6-bisphosphate ⇌ Glycerone-phosphate + Glyceraldehyde3-phosphate  (cytosol)

10. D-glyceraldehyde-3-phosphate aldose-ketose-isomerase, EC 5.3.1.1
   Glyceraldehyde3-phosphate ⇌ Glycerone-phosphate  (cytosol)
   Genes: NC_011144_1_1963634_1962912

11. Sedoheptulose 1,7-bisphosphate D-glyceraldehyde-3-phosphate-lyase, EC 4.1.2.13, 4.1.2.7
   Sedoheptulose 1,7-bisphosphate ⇌ Glycerone-phosphate + D-Erythrose4-phosphate  (cytosol)

12. D-Fructose 1-phosphate D-glyceraldehyde-3-phosphate-lyase, EC 4.1.2.13, 4.1.2.7
   D-fructose-1-phosphate ⇌ Glycerone-phosphate + D-Glyceraldehyde  (cytosol)

13. beta-D-fructose-1,6-bisphosphate D-glyceraldehyde-3-phosphate-lyase (glycerone-phosphate-forming), EC 4.1.2.13, 4.1.2.7
   1,6-di-O-phosphonato-beta-D-fructofuranose ⇌ Glycerone-phosphate + Glyceraldehyde3-phosphate  (cytosol)

14. D-Glyceraldehyde-3-phosphate:NAD+ oxidoreductase(phosphorylating), EC 1.2.1.12
   Phosphate + NAD + Glyceraldehyde3-phosphate ⇌ H+ + NADH + 1,3-Bisphospho-D-glycerate  (cytosol)
   Genes: NC_011144_1_3621700_3622704

15. ATP:3-phospho-D-glycerate 1-phosphotransferase, EC 2.7.2.3
   3-Phosphoglycerate + ATP ⇌ ADP + 1,3-Bisphospho-D-glycerate  (cytosol)
   Genes: NC_011143_1_47366_46185 or NC_011144_1_3622724_3623923

16. UTP:D-fructose-6-phosphate 1-phosphotransferase, EC 2.7.1.11
   UTP + D-fructose-6-phosphate → H+ + UDP + D-fructose-1,6-bisphosphate  (cytosol)
   Genes: NC_011144_1_460268_459360

17. ITP:D-fructose-6-phosphate 1-phosphotransferase, EC 2.7.1.11
   ITP + D-fructose-6-phosphate → H+ + IDP + D-fructose-1,6-bisphosphate  (cytosol)
   Genes: NC_011144_1_460268_459360

18. ITP:pyruvate 2-O-phosphotransferase, EC 2.7.1.40
   H+ + Phosphoenolpyruvate + IDP → Pyruvate + ITP  (cytosol)
   Genes: NC_011144_1_3688962_3687583

19. ITP:Sedoheptulose 7-phosphate 1-phosphotransferase, EC 2.7.1.11
   ITP + Sedoheptulose7-phosphate → H+ + IDP + Sedoheptulose 1,7-bisphosphate  (cytosol)
   Genes: NC_011144_1_460268_459360

20. ITP:D-Tagatose 6-phosphate 1-phosphotransferase, EC 2.7.1.11
   ITP + D-Tagatose 6-phosphate → H+ + IDP + D-Tagatose 1,6-biphosphate  (cytosol)
   Genes: NC_011144_1_460268_459360

21. ITP:D-fructose-6-phosphate 1-phosphotransferase, EC 2.7.1.11
   ITP + 6-O-phosphonato-beta-D-fructofuranose → H+ + IDP + 1,6-di-O-phosphonato-beta-D-fructofuranose  (cytosol)
   Genes: NC_011144_1_460268_459360

22. beta-D-Fructose 1,6-bisphosphate 1-phosphohydrolase, EC 3.1.3.11
   H2O + 1,6-di-O-phosphonato-beta-D-fructofuranose → Phosphate + 6-O-phosphonato-beta-D-fructofuranose  (cytosol)
   Genes: NC_011144_1_1851404_1850484

23. CTP:D-fructose-6-phosphate 1-phosphotransferase, EC 2.7.1.11
   CTP + 6-O-phosphonato-beta-D-fructofuranose → H+ + CDP + 1,6-di-O-phosphonato-beta-D-fructofuranose  (cytosol)
   Genes: NC_011144_1_460268_459360

24. Fructose-bisphosphatase, EC 3.1.3.11
   H2O + 1,6-di-O-phosphonato-beta-D-fructofuranose → Phosphate + D-fructose-6-phosphate  (cytosol)
   Genes: NC_011144_1_1851404_1850484

25. D-glucose-6-phosphate aldose-ketose-isomerase, EC 5.3.1.9
   D-glucose-6-phosphate ⇌ D-fructose-6-phosphate  (cytosol)
   Genes: NC_011144_1_327103_328590

26. beta-D-Glucose 6-phosphate ketol-isomerase, EC 5.3.1.9
   beta-D-Glucose 6-phosphate ⇌ D-fructose-6-phosphate  (cytosol)
   Genes: NC_011144_1_327103_328590

27. UTP:D-fructose-6-phosphate 1-phosphotransferase, EC 2.7.1.11
   UTP + 6-O-phosphonato-beta-D-fructofuranose → H+ + UDP + 1,6-di-O-phosphonato-beta-D-fructofuranose  (cytosol)
   Genes: NC_011144_1_460268_459360

28. alpha-D-Glucose 6-phosphate ketol-isomerase, EC 5.3.1.9
   6-O-phosphonato-alpha-D-glucopyranose ⇌ 6-O-phosphonato-beta-D-fructofuranose  (cytosol)
   Genes: NC_011144_1_327103_328590

29. ATP:D-fructose-6-phosphate 1-phosphotransferase, EC 2.7.1.11
   ATP + 6-O-phosphonato-beta-D-fructofuranose → H+ + ADP + 1,6-di-O-phosphonato-beta-D-fructofuranose  (cytosol)
   Genes: NC_011144_1_460268_459360

30. CTP:Sedoheptulose 7-phosphate 1-phosphotransferase, EC 2.7.1.11
   CTP + Sedoheptulose7-phosphate → H+ + CDP + Sedoheptulose 1,7-bisphosphate  (cytosol)
   Genes: NC_011144_1_460268_459360

31. CTP:D-Tagatose 6-phosphate 1-phosphotransferase, EC 2.7.1.11
   CTP + D-Tagatose 6-phosphate → H+ + CDP + D-Tagatose 1,6-biphosphate  (cytosol)
   Genes: NC_011144_1_460268_459360

32. UTP:pyruvate 2-O-phosphotransferase, EC 2.7.1.40
   H+ + UDP + Phosphoenolpyruvate → Pyruvate + UTP  (cytosol)
   Genes: NC_011144_1_3688962_3687583

33. UTP:Sedoheptulose 7-phosphate 1-phosphotransferase, EC 2.7.1.11
   UTP + Sedoheptulose7-phosphate → H+ + UDP + Sedoheptulose 1,7-bisphosphate  (cytosol)
   Genes: NC_011144_1_460268_459360

34. UTP:D-Tagatose 6-phosphate 1-phosphotransferase, EC 2.7.1.11
   UTP + D-Tagatose 6-phosphate → H+ + UDP + D-Tagatose 1,6-biphosphate  (cytosol)
   Genes: NC_011144_1_460268_459360

35. dATP:pyruvate 2-O-phosphotransferase, EC 2.7.1.40
   H+ + Phosphoenolpyruvate + dADP → Pyruvate + dATP  (cytosol)
   Genes: NC_011144_1_3688962_3687583

36. dGTP:pyruvate 2-O-phosphotransferase, EC 2.7.1.40
   H+ + Phosphoenolpyruvate + dGDP → Pyruvate + dGTP  (cytosol)
   Genes: NC_011144_1_3688962_3687583

37. NTP:pyruvate O2-phosphotransferase, EC 2.7.1.40
   H+ + Phosphoenolpyruvate + NDP → Pyruvate + NTP  (cytosol)
   Genes: NC_011144_1_3688962_3687583

38. 2,3-bisphospho-D-glycerate 2-phosphohydrolase, EC 5.4.2.11, 3.1.3.13
   H2O + DPG → 2 H+ + 3-Phosphoglycerate + Phosphate  (cytosol)
   Genes: NC_011143_1_32665_31997 or NC_011144_1_3378067_3377366

39. 2-Phospho-D-glycerate 2,3-phosphomutase, EC 5.4.2.11, 3.1.3.13
   2-Phospho-D-glycerate ⇌ 3-Phosphoglycerate  (cytosol)
   Genes: NC_011143_1_32665_31997 or NC_011144_1_3378067_3377366

40. ATP:Sedoheptulose 7-phosphate 1-phosphotransferase, EC 2.7.1.11
   ATP + Sedoheptulose7-phosphate → H+ + ADP + Sedoheptulose 1,7-bisphosphate  (cytosol)
   Genes: NC_011144_1_460268_459360

41. alpha-D-Glucose 6-phosphate ketol-isomerase, EC 5.3.1.9
   D-glucose-6-phosphate ⇌ beta-D-Glucose 6-phosphate  (cytosol)
   Genes: NC_011144_1_327103_328590

42. ATP:D-tagatose-6-phosphate 1-phosphotransferase, EC 2.7.1.11
   ATP + D-Tagatose 6-phosphate → H+ + ADP + D-Tagatose 1,6-biphosphate  (cytosol)
   Genes: NC_011144_1_460268_459360

43. 3-Phospho-D-erythronate hydro-lyase, EC 4.2.1.11
   3-Phospho-D-erythronate ⇌ H2O + Phosphoenol-4-deoxy-3-tetrulosonate  (cytosol)
   Genes: NC_011144_1_1957917_1956661

Subsystem: glycolysis I (from glucose 6-phosphate)